One subsystem of 1261066.4 (emmamglass/bacterialvaginosis_interactions), a genome-scale metabolic model of Gardnerella vaginalis JCP8108: 3 reactions and 4 genes.
The model file names no subsystems; reactions are grouped by the subsystem or pathway that their identifiers have in BiGG, VMH, KEGG or MetaCyc, so a group may be only a fragment of its pathway.
Identifiers like gvg:HMPREF0421_20475 are KEGG genes, often of other species, which seem to stand in for this genome's matching genes.

1. UDP-N-acetylmuramate:L-alanine ligase (ADP-forming), EC 6.3.2.8
   UDP-MurNAc + ATP + L-Alanine => UDP-N-acetylmuramoyl-L-alanine + ADP + Phosphate + H+  (cytosol)
   Genes: gvg:HMPREF0421_20475

2. UDP-N-acetylmuramoyl-L-alanine:D-glutamate ligase(ADP-forming), EC 6.3.2.9
   D-Glutamate + UDP-N-acetylmuramoyl-L-alanine + ATP => UDP-N-acetylmuramoyl-L-alanyl-D-glutamate + ADP + Phosphate + H+  (cytosol)
   Genes: teh:GKE56_06805 or gvg:HMPREF0421_20472

3. Glutamate Racemase, EC 5.1.1.3
   L-Glutamate <=> D-Glutamate  (cytosol)
   Genes: gvg:HMPREF0421_20490

Subsystem: D-Glutamine and D-glutamate metabolism